Cyanoamino acid metabolism in Thermoanaerobacterium thermosaccharolyticum M0795
Subsystem of Path2Models BMID000000142258, a genome-scale metabolic model of Thermoanaerobacterium thermosaccharolyticum M0795. It holds 8 reactions and 5 genes.
The model assigns no subsystems; reactions are grouped by the KEGG pathway of their KEGG reaction, so a group may be only a fragment of its pathway. Arrows are two-way because the pipeline did not curate directions.

1. 5,10-Methylenetetrahydrofolate:glycine hydroxymethyltransferase, EC 2.1.2.1
   (6R)-5,10-methylenetetrahydrofolate + H2O + glycine <=> L-serine + (6S)-5,6,7,8-tetrahydrofolate  (intracellular)
   Genes: Thethe_00566 or Thethe_01958

2. RXN-5341.c, EC 3.2.1.21
   H2O + linamarin <=> beta-D-glucose + 2-hydroxy-2-methylpropanenitrile  (intracellular)
   Genes: Thethe_00913

3. RXN-9674.c, EC 3.2.1.21
   beta-D-glucose + (2R)-2-hydroxy-2-methylbutanenitrile <=> lotaustralin + H2O  (intracellular)
   Genes: Thethe_00913

4. RXN-9588.c, EC 3.2.1.-, 3.2.1.21
   H2O + dhurrin <=> beta-D-glucose + (S)-4-hydroxymandelonitrile  (intracellular)
   Genes: Thethe_00913

5. amygdalin beta-glucosidase, EC 3.2.1.117, 3.2.1.21
   H2O + (R)-amygdalin <=> (R)-prunasin + D-glucopyranose  (intracellular)
   Genes: Thethe_00913

6. (R)-Prunasin beta-D-glucohydrolase, EC 3.2.1.118, 3.2.1.21
   H2O + (R)-prunasin <=> mandelonitrile + D-glucopyranose  (intracellular)
   Genes: Thethe_00913

7. L-aspartate:ammonia ligase (AMP-forming), EC 6.3.1.1, 6.3.5.4
   H(+) + diphosphate(3-) + AMP + L-asparagine zwitterion <=> NH4(+) + ATP + L-aspartate(1-)  (intracellular)
   Genes: Thethe_01828 or Thethe_01978

8. L-Asparagine amidohydrolase, EC 3.5.1.1, 3.5.1.38, 3.5.5.4
   NH4(+) + L-aspartate(1-) <=> L-asparagine zwitterion + H2O  (intracellular)
   Genes: Thethe_01828 or Thethe_01978

Genes: Thethe_00566, Thethe_01958, Thethe_00913, Thethe_01828, Thethe_01978